Cardiolipin Biosynthesis CL(i-14:0/i-13:0/i-24:0/a-13:0)[rac] (SMP0386414)

Organism: Homo sapiens
Category: Metabolite Pathway / Metabolic

Summary
Cardiolipin (CL) is an important component of the inner mitochondrial membrane where it constitutes about 20% of the total lipid composition. It is essential for the optimal function of numerous enzymes that are involved in mitochondrial energy metabolism (Wikipedia). Cardiolipin biosynthesis occurs mainly in the mitochondria, but there also exists an alternative synthesis route for CDP-diacylglycerol that takes place in the endoplasmic reticulum. This second route may supplement this pathway. All membrane-localized enzymes are coloured dark green in the image. First, dihydroxyacetone phosphate (or glycerone phosphate) from glycolysis is used by the cytosolic enzyme glycerol-3-phosphate dehydrogenase [NAD(+)] to synthesize sn-glycerol 3-phosphate. Second, the mitochondrial outer membrane enzyme glycerol-3-phosphate acyltransferase esterifies an acyl-group to the sn-1 position of sn-glycerol 3-phosphate to form 1-acyl-sn-glycerol 3-phosphate (lysophosphatidic acid or LPA). Third, the enzyme 1-acyl-sn-glycerol-3-phosphate acyltransferase converts LPA into phosphatidic acid (PA or 1,2-diacyl-sn-glycerol 3-phosphate) by esterifying an acyl-group to the sn-2 position of the glycerol backbone. PA is then transferred to the inner mitochondrial membrane to continue cardiolipin synthesis. Fourth, magnesium-dependent phosphatidate cytidylyltransferase catalyzes the conversion of PA into CDP-diacylglycerol. Fifth, CDP-diacylglycerol--glycerol-3-phosphate 3-phosphatidyltransferase synthesizes phosphatidylglycerophosphate (PGP). Sixth, phosphatidylglycerophosphatase and protein-tyrosine phosphatase dephosphorylates PGP to form phosphatidylglycerol (PG). Last, cardiolipin synthase catalyzes the synthesis of cardiolipin by transferring a phosphatidyl group from a second CDP-diacylglycerol to PG. It requires a divalent metal cation cofactor.

Proteins
Glycerol-3-phosphate dehydrogenase [NAD(+)], cytoplasmic (GPD1, P21695); 1-Acyl-sn-glycerol-3-phosphate acyltransferase epsilon (AGPAT5, Q9NUQ2); Phosphatidate cytidylyltransferase 2 (CDS2, O95674); CDP-diacylglycerol--glycerol-3-phosphate 3-phosphatidyltransferase, mitochondrial (PGS1, Q32NB8); Phosphatidylglycerophosphatase and protein-tyrosine phosphatase 1 (PTPMT1, Q8WUK0); Cardiolipin synthase (CRLS1, Q9UJA2); Glycerol-3-phosphate acyltransferase

Genes in the diagram
GPAM

Metabolites
CDP-DG(i-14:0/i-13:0); CDP-DG(i-24:0/a-13:0); Coenzyme A; Cytidine monophosphate; Cytidine triphosphate; Dihydroxyacetone phosphate; Glycerol 3-phosphate; Hydrogen Ion; Isotetradecanoyl-CoA; Isotridecanoyl-CoA; LysoPA(i-14:0/0:0); NAD; NADH; PA(i-14:0/i-13:0); PG(16:0/16:0); PGP(i-14:0/i-13:0); Phosphate; Pyrophosphate; Water

Reactions among these elements
1. Dihydroxyacetone phosphate + NADH => Glycerol 3-phosphate + NAD; catalysed by Glycerol-3-phosphate dehydrogenase [NAD(+)], cytoplasmic (GPD1)
2. Isotetradecanoyl-CoA + Glycerol 3-phosphate => Coenzyme A + LysoPA(i-14:0/0:0); catalysed by Glycerol-3-phosphate acyltransferase (GPAM)
3. LysoPA(i-14:0/0:0) + Isotridecanoyl-CoA => PA(i-14:0/i-13:0) + Coenzyme A; catalysed by 1-Acyl-sn-glycerol-3-phosphate acyltransferase epsilon (AGPAT5)
4. Cytidine triphosphate + PA(i-14:0/i-13:0) => Pyrophosphate + CDP-DG(i-14:0/i-13:0); catalysed by Phosphatidate cytidylyltransferase 2 (CDS2)
5. CDP-DG(i-14:0/i-13:0) + Glycerol 3-phosphate => PGP(i-14:0/i-13:0) + Cytidine monophosphate; catalysed by CDP-diacylglycerol--glycerol-3-phosphate 3-phosphatidyltransferase, mitochondrial (PGS1)

References
PMID 16678169, PMID 21173190, PMID 22409430, PMID 16460752, PMID 24549054, PMID 7772607, PMID 14702039, PMID 17974005